One subsystem of Lactobacillus rhamnosus strain Lr044 (Tjmoutinho/Lactobacillus), a genome-scale metabolic model of Lacticaseibacillus rhamnosus: 4 reactions and 5 genes.
The model file names no subsystems; reactions are grouped by the subsystem or pathway that their identifiers have in BiGG, VMH, KEGG or MetaCyc, so a group may be only a fragment of its pathway.

- H2O + Cys-Gly <-> Glycine + L-Cysteine in the cytosol. L-cysteinylglycine dipeptidase (EC 3.4.11.1, 3.4.11.2, 3.4.11.23), encoded by 47715__SBML_DOTbSBML_DOT__peg_._109 or (47715__SBML_DOTbSBML_DOT__peg_._1230 or 47715__SBML_DOTbSBML_DOT__peg_._1868).
- L-Glutamate + Cys-Gly -> H2O + GSH in the cytosol. glutathione gamma-glutamylaminopeptidase (EC 2.3.2.2, 3.4.19.13), no gene assigned.
- H2O2 + 2 GSH -> 2 H2O + Oxidized glutathione in the cytosol. Glutathione:hydrogen-peroxide oxidoreductase (EC 1.11.1.9), encoded by 47715__SBML_DOTbSBML_DOT__peg_._2548 or 47715__SBML_DOTbSBML_DOT__peg_._2548.
- 2 GSH + H2S2O3 <-> H+ + Sulfite + Oxidized glutathione + H2S in the cytosol. Thiosulfate:thiol sulfurtransferase (EC 2.8.1.3), encoded by 47715__SBML_DOTbSBML_DOT__peg_._1430.

Genes: 47715__SBML_DOTbSBML_DOT__peg_._109, 47715__SBML_DOTbSBML_DOT__peg_._1230, 47715__SBML_DOTbSBML_DOT__peg_._1868, 47715__SBML_DOTbSBML_DOT__peg_._2548, 47715__SBML_DOTbSBML_DOT__peg_._1430

Subsystem: Glutathione metabolism